Steroid degradation - Hydrogenophaga sp. ANAO-22
KEGG pathway hyda00984
Organism: Hydrogenophaga sp. ANAO-22 (Prokaryotes > Bacteria > Betaproteobacteria > Hydrogenophaga)
Derived from the reference map by orthology, which does not show that the pathway is active here.
Class: Metabolism > Xenobiotics biodegradation and metabolism

## Reactions
- (2E)-3-[(3aS,4S,5R,7aS)-5-Hydroxy-7a-methyl-1-oxooctahydro-1H-inden-4-yl]prop-2-enoyl-CoA => 3-[(3aS,4S,5R,7aS)-5-Hydroxy-7a-methyl-1-oxooctahydro-1H-inden-4-yl]-3-hydroxypropanoyl-CoA. (2E)-3-[(3aS,4S,5R,7aS)-5-Hydroxy-7a-methyl-1-oxooctahydro-1H-inden-4-yl]prop-2-enoyl-CoA + H2O <=> 3-[(3aS,4S,5R,7aS)-5-Hydroxy-7a-methyl-1-oxooctahydro-1H-inden-4-yl]-3-hydroxypropanoyl-CoA (R13477, EC 4.2.1.-). Catalysed by enoyl-CoA hydratase: ABSY19_19380.
- 3-[(3aS,4S,5R,7aS)-5-Hydroxy-7a-methyl-1-oxooctahydro-1H-inden-4-yl]-3-oxopropanoyl-CoA => Acetyl-CoA + (3aS,4S,5R,7aS)-5-Hydroxy-7a-methyl-1-oxooctahydro-1H-indene-4-carboxyl-CoA. 3-[(3aS,4S,5R,7aS)-5-Hydroxy-7a-methyl-1-oxooctahydro-1H-inden-4-yl]-3-oxopropanoyl-CoA + CoA <=> (3aS,4S,5R,7aS)-5-Hydroxy-7a-methyl-1-oxooctahydro-1H-indene-4-carboxyl-CoA + Acetyl-CoA (R13479, EC 2.3.1.16). Catalysed by acetyl-CoA acyltransferase: ABSY19_17895, ABSY19_23355, ABSY19_28105.
- 9-Carboxy-6-methyl-3,7-dioxononanoyl-CoA => Acetyl-CoA + 7-Carboxy-4-methyl-5-oxoheptanoyl-CoA. 9-Carboxy-6-methyl-3,7-dioxononanoyl-CoA + CoA <=> 7-Carboxy-4-methyl-5-oxoheptanoyl-CoA + Acetyl-CoA (R13483, EC 2.3.1.16). Catalysed by acetyl-CoA acyltransferase: ABSY19_17895, ABSY19_23355, ABSY19_28105.
- (25R)-3-Oxocholest-4-en-26-oyl-CoA <=> (25S)-3-Oxocholest-4-en-26-oyl-CoA (R13462, EC 5.1.99.4). Catalysed by alpha-methylacyl-CoA racemase: ABSY19_00230, ABSY19_12045, ABSY19_12170, ABSY19_12230, ABSY19_21175, ABSY19_22470, ABSY19_23365.
- 3,24-Dioxocholest-4-en-26-oyl-CoA => Propanoyl-CoA + 3-Oxochol-4-en-24-oyl-CoA. 3,24-Dioxocholest-4-en-26-oyl-CoA + CoA <=> 3-Oxochol-4-en-24-oyl-CoA + Propanoyl-CoA (R13467, EC 2.3.1.16). Catalysed by acetyl-CoA acyltransferase: ABSY19_17895, ABSY19_23355, ABSY19_28105.
- 3,22-Dioxochol-4-en-24-oyl-CoA => Acetyl-CoA + 3-Oxopregnene-20-carboxyl-CoA. 3,22-Dioxochol-4-en-24-oyl-CoA + CoA <=> 3-Oxopregnene-20-carboxyl-CoA + Acetyl-CoA (R13471, EC 2.3.1.16). Catalysed by acetyl-CoA acyltransferase: ABSY19_17895, ABSY19_23355, ABSY19_28105.
